Pathway: Polyketide sugar unit biosynthesis - Neisseria meningitidis H44/76 (serogroup B)
KEGG pathway nmh00523
Organism: Neisseria meningitidis H44/76 (serogroup B) (Prokaryotes > Bacteria > Betaproteobacteria > Neisseria)
Derived from the reference map by orthology, which does not show that the pathway is active here.
Class: Metabolism > Metabolism of terpenoids and polyketides

dTDP-L-Rha biosynthesis, Glc-1P => dTDP-L-Rha (module M00793, complete in this genome):
1. D-Glucose 1-phosphate => dTDP-glucose. dTTP + D-Glucose 1-phosphate <=> Diphosphate + dTDP-glucose (R02328, EC 2.7.7.24). Catalysed by glucose-1-phosphate thymidylyltransferase: rfbA1 (NMBH4476_0063), rfbA2 (NMBH4476_0080).
2. dTDP-glucose => dTDP-4-oxo-6-deoxy-D-glucose. dTDP-glucose <=> dTDP-4-oxo-6-deoxy-D-glucose + H2O (R06513, EC 4.2.1.46). Catalysed by dTDP-glucose 4,6-dehydratase: rfbB1 (NMBH4476_0064), rfbB2 (NMBH4476_0079).
3. dTDP-4-oxo-6-deoxy-D-glucose <=> dTDP-4-dehydro-beta-L-rhamnose (R06514, EC 5.1.3.13). Catalysed by dTDP-4-dehydrorhamnose 3,5-epimerase: rfbC1 (NMBH4476_0062), rfbC2 (NMBH4476_0081).
4. dTDP-4-dehydro-beta-L-rhamnose => dTDP-L-rhamnose. dTDP-L-rhamnose + NADP+ <=> dTDP-4-dehydro-beta-L-rhamnose + NADPH + H+ (R02777, EC 1.1.1.133). Catalysed by dTDP-4-dehydrorhamnose reductase: rfbD (NMBH4476_1428).

Compounds on the reference map, across all species:
D-Glucose 1-phosphate; dTDP-4-dehydro-beta-L-rhamnose; dTDP-glucose; dTDP-6-deoxy-beta-L-talose; dTDP-L-rhamnose; dTDP-4-amino-4,6-dideoxy-D-glucose; dTDP-D-glucuronate; dTDP-3,4-dioxo-2,6-dideoxy-D-glucose; dTDP-D-fucose; dTDP-4-dimethylamino-4,6-dideoxy-5-C-methyl-D-allose; dTDP-4-oxo-5-C-methyl-L-rhamnose; dTDP-4-amino-4,6-dideoxy-5-C-methyl-D-allose; dTDP-4-oxo-6-deoxy-D-glucose; dTDP-3-oxo-6-deoxy-D-glucose; dTDP-3-oxo-4,6-dideoxy-D-glucose; dTDP-3-amino-3,4,6-trideoxy-D-glucose; dTDP-D-desosamine; dTDP-6-deoxy-D-allose; dTDP-3-methyl-4-oxo-2,6-dideoxy-L-allose; dTDP-L-mycarose; Maltol; dTDP-L-megosamine; dTDP-L-olivose; dTDP-L-oleandrose; dTDP-4-oxo-2,6-dideoxy-D-glucose; dTDP-3-amino-3,6-dideoxy-D-glucose; dTDP-4-oxo-6-deoxy-D-allose; dTDP-4-oxo-2,6-dideoxy-L-mannose; dTDP-4-oxo-2,6-dideoxy-D-allose; dTDP-D-mycaminose; dTDP-3-amino-2,3,6-trideoxy-4-keto-D-glucose; dTDP-5-dimethyl-L-lyxose; dTDP-3-oxo-2,6-dideoxy-D-glucose; dTDP-2,6-dideoxy-D-kanosamine; dTDP-D-angolosamine; dTDP-4-oxo-2,3,6-trideoxy-D-glucose; dTDP-4-amino-2,3,4,6-tetradeoxy-D-glucose; dTDP-D-forosamine; dTDP-3-methyl-4-oxo-2,6-dideoxy-D-glucose; dTDP-3-amino-3,6-dideoxy-alpha-D-galactopyranose; dTDP-3-dimethylamino-3,6-dideoxy-alpha-D-galactopyranose; dTDP-3-dehydro-6-deoxy-alpha-D-galactopyranose; dTDP-3-acetamido-3,6-dideoxy-alpha-D-galactopyranose; dTDP-alpha-D-fucofuranose; dTDP-3-O-methyl-4-oxo-2,6-dideoxy-L-mannose; dTDP-3-N,N-dimethylamino-2,3,6-trideoxy-4-keto-D-glucose; dTDP-3-N,N-dimethylamino-4-oxo-2,3,6-trideoxy-L-allose; dTDP-4-hydroxyamino-4,6-dideoxy-alpha-D-glucose; dTDP-4-deoxy-4-thio-alpha-D-digitoxose; dTDP-3-O-methyl-beta-L-rhamnose; dTDP-4-oxo-alpha-D-xylose; dTDP-4-oxo-2-deoxy-alpha-D-pentos-2-ene; dTDP-4-oxo-2-deoxy-beta-L-xylose; dTDP-4-amino-2,4-dideoxy-beta-L-xylose; dTDP-4-methylamino-2,4-dideoxy-beta-L-xylose; dTDP-4-ethylamino-3-O-methyl-2,4-dideoxy-L-threo-pentopyranose; dTDP-3-methyl-4-oxo-alpha-D-ribopyranose; dTDP-madurosamine

Modules complete in this genome:
dTDP-L-Rha biosynthesis, Glc-1P => dTDP-L-Rha (M00793)

Related pathways:
Novobiocin biosynthesis; Amino sugar and nucleotide sugar metabolism; Streptomycin biosynthesis
